# Cardiolipin Biosynthesis CL(20:5(5Z,8Z,11Z,14Z,17Z)/18:4(6Z,9Z,12Z,15Z)/22:5(7Z,10Z,13Z,16Z,19Z)/20:3(11Z,14Z,17Z)) (SMP0244615)

Organism: Homo sapiens
Category: Metabolite Pathway / Metabolic

## Reactions among these elements
1. Dihydroxyacetone phosphate + NADH => Glycerol 3-phosphate + NAD; enzyme: Glycerol-3-phosphate dehydrogenase [NAD(+)], cytoplasmic (GPD1)
2. Eicosapentaenoyl-CoA + Glycerol 3-phosphate => Coenzyme A + LysoPA(20:5(5Z,8Z,11Z,14Z,17Z)/0:0); enzyme: Glycerol-3-phosphate acyltransferase (GPAM)

## Proteins
Glycerol-3-phosphate dehydrogenase [NAD(+)], cytoplasmic (GPD1, P21695); 1-Acyl-sn-glycerol-3-phosphate acyltransferase epsilon (AGPAT5, Q9NUQ2); Phosphatidate cytidylyltransferase 2 (CDS2, O95674); CDP-diacylglycerol--glycerol-3-phosphate 3-phosphatidyltransferase, mitochondrial (PGS1, Q32NB8); Phosphatidylglycerophosphatase and protein-tyrosine phosphatase 1 (PTPMT1, Q8WUK0); Cardiolipin synthase (CRLS1, Q9UJA2); Glycerol-3-phosphate acyltransferase

## Genes in the diagram
GPAM

## Metabolites
Coenzyme A; Cytidine monophosphate; Cytidine triphosphate; Dihydroxyacetone phosphate; Eicosapentaenoyl-CoA; Glycerol 3-phosphate; Hydrogen Ion; LysoPA(20:5(5Z,8Z,11Z,14Z,17Z)/0:0); NAD; NADH; PA(20:5(5Z,8Z,11Z,14Z,17Z)/18:4(6Z,9Z,12Z,15Z)); PG(16:0/16:0); Phosphate; Pyrophosphate; Stearidonoyl-CoA; Water

## Summary
Cardiolipin (CL) is an important component of the inner mitochondrial membrane where it constitutes about 20% of the total lipid composition. It is essential for the optimal function of numerous enzymes that are involved in mitochondrial energy metabolism (Wikipedia). Cardiolipin biosynthesis occurs mainly in the mitochondria, but there also exists an alternative synthesis route for CDP-diacylglycerol that takes place in the endoplasmic reticulum. This second route may supplement this pathway. All membrane-localized enzymes are coloured dark green in the image. First, dihydroxyacetone phosphate (or glycerone phosphate) from glycolysis is used by the cytosolic enzyme glycerol-3-phosphate dehydrogenase [NAD(+)] to synthesize sn-glycerol 3-phosphate. Second, the mitochondrial outer membrane enzyme glycerol-3-phosphate acyltransferase esterifies an acyl-group to the sn-1 position of sn-glycerol 3-phosphate to form 1-acyl-sn-glycerol 3-phosphate (lysophosphatidic acid or LPA). Third, the enzyme 1-acyl-sn-glycerol-3-phosphate acyltransferase converts LPA into phosphatidic acid (PA or 1,2-diacyl-sn-glycerol 3-phosphate) by esterifying an acyl-group to the sn-2 position of the glycerol backbone. PA is then transferred to the inner mitochondrial membrane to continue cardiolipin synthesis. Fourth, magnesium-dependent phosphatidate cytidylyltransferase catalyzes the conversion of PA into CDP-diacylglycerol. Fifth, CDP-diacylglycerol--glycerol-3-phosphate 3-phosphatidyltransferase synthesizes phosphatidylglycerophosphate (PGP). Sixth, phosphatidylglycerophosphatase and protein-tyrosine phosphatase dephosphorylates PGP to form phosphatidylglycerol (PG). Last, cardiolipin synthase catalyzes the synthesis of cardiolipin by transferring a phosphatidyl group from a second CDP-diacylglycerol to PG. It requires a divalent metal cation cofactor.

## References
PMID 16678169, PMID 21173190, PMID 22409430, PMID 16460752, PMID 24549054, PMID 7772607, PMID 14702039, PMID 17974005